AGORA2 Escherichia coli KTE11: Sulfur metabolism
Organism: Escherichia coli KTE11
8 reactions and 10 genes.

1. Adenosine phosphosulfate reductase (Menaquinol), EC 1.8.4.8
   Menaquinol 8 + Phosphoadenosine phosphosulfate -> 2 proton + Menaquinone 8 + adenosine 3,5-bismonophosphate(4-) + Sulfite  (cytosol)
   Genes: 1169331.3.2404_12.peg

2. sulfite reductase (NADPH2), EC 1.8.1.2
   5 proton + 3 Nicotinamide adenine dinucleotide phosphate - reduced + Sulfite -> 3 Water + Hydrogen sulfide + 3 Nicotinamide adenine dinucleotide phosphate  (cytosol)
   Genes: 1169331.3.2405_14.peg or 1169331.3.2406_15.peg

3. Thiosulfate Sulfurtransferase, EC 2.8.1.1
   hydrogen cyanide + thiosulfate(2-) <-> proton + Sulfite + thiocyanate  (cytosol)
   Genes: WCO_RS05795

4. Sulfate adenyltransferase, EC 2.7.7.4
   ATP + GTP + Water + sulfate -> 5-adenylyl sulfate(2-) + GDP + hydrogenphosphate + Diphosphate  (cytosol)
   Genes: WCO_RS08995 and WCO_RS09000

5. Taurine dioxygenase, EC 1.14.11.17
   2-Oxoglutarate + O2 + Taurine -> Aminoacetaldehyde + Carbon dioxide + proton + Sulfite + Succinate  (cytosol)
   Genes: WCO_RS19740

6. FMN-dependent monooxygenase taurine
   Reduced FMN + O2 + Taurine -> Aminoacetaldehyde + FMN + Water + proton + Sulfite  (cytosol)
   Genes: WCO_RS17080

7. AMP,sulfite:thioredoxin-disulfide oxidoreductase(adenosine-5-phosphosulfate-forming), EC 1.8.4.10
   Water + Phosphoadenosine phosphosulfate + Reduced thioredoxin -> AMP + 2 proton + hydrogenphosphate + Sulfite + Oxidized thioredoxin  (cytosol)
   Genes: unknown gene and WCO_RS08980

8. Thioredoxin reductase (EC 1.8.1.9)
   proton + Nicotinamide adenine dinucleotide phosphate - reduced + Oxidized thioredoxin <-> Nicotinamide adenine dinucleotide phosphate + Reduced thioredoxin  (cytosol)
   Genes: WCO_RS17320

Genes: 1169331.3.2404_12.peg, WCO_RS08980, WCO_RS08995, WCO_RS09000, 1169331.3.2405_14.peg, 1169331.3.2406_15.peg, WCO_RS19740, WCO_RS17080, WCO_RS05795, WCO_RS17320